Tryptophan metabolism in Salmonella enterica subsp enterica serovar Senftenberg str SS209
Subsystem of AGORA2 Salmonella enterica subsp enterica serovar Senftenberg str SS209, a genome-scale metabolic model of Salmonella enterica subsp enterica serovar Senftenberg str SS209, version 2.01. It holds 16 reactions and 25 genes.

- 5-hydroxy-L-tryptophan + H+ → CO2 + Serotonin in the cytosol. 5-Hydroxy-L-Tryptophan Decarboxy-Lyase (EC 4.1.1.28), encoded by SS209_RS07125 or WP_001005550.1.
- 5-hydroxykynurenine + H+ → 5-Hydroxykynurenamine + CO2 in the cytosol. 5-Hydroxykynurenamine Decarboxy-Lyase (EC 4.1.1.28), encoded by WP_001005550.1 or SS209_RS07125.
- 2 Acetyl-CoA ⇌ Acetoacetyl-CoA + CoA in the cytosol. Acetyl Coenzyme A C-Acetyltransferase (EC 2.3.1.9), encoded by (WP_000438778.1 or WP_001248126.1 or SS209_RS07210 or SS209_RS22785) or (SS209_RS22785 or SS209_RS19965 or SS209_RS07210 or WP_000665977.1).
- chorismate + L-glutamine → anthranilate + L-glutamate + H+ + Pyruvate in the cytosol. anthranilate synthase (EC 4.1.3.27), encoded by 1147753.3.3026_2_5.peg or 1147753.3.3027_1.peg.
- anthranilate + 5-Phospho-alpha-D-ribose 1-diphosphate → Diphosphate + N-(5-Phospho-D-ribosyl)anthranilate in the cytosol. anthranilate phosphoribosyltransferase (EC 2.4.2.18), encoded by 1147753.3.3026_2_5.peg.
- N-(5-Phospho-D-ribosyl)anthranilate ⇌ 1-(2-Carboxyphenylamino)-1-deoxy-D-ribulose 5-phosphate in the cytosol. phosphoribosylanthranilate isomerase (EC 5.3.1.24), encoded by 1147753.3.3025_9_6.peg.
- 1-(2-Carboxyphenylamino)-1-deoxy-D-ribulose 5-phosphate + H+ → C-(3-Indolyl)-glycerol 3-phosphate + CO2 + H2O in the cytosol. indole-3-glycerol-phosphate synthase (EC 4.1.1.48), encoded by 1147753.3.3025_9_6.peg.
- C-(3-Indolyl)-glycerol 3-phosphate + L-serine → Glyceraldehyde 3-phosphate + H2O + L-tryptophan in the cytosol. tryptophan synthase (indoleglycerol phosphate) (EC 4.2.1.20), encoded by 1147753.3.3023_10.peg or 1147753.3.3024_11.peg.
- C-(3-Indolyl)-glycerol 3-phosphate ⇌ Glyceraldehyde 3-phosphate + Indole in the cytosol. (1S,2R)-1-C-(indol-3-yl)glycerol 3-phosphate (EC 4.2.1.20), encoded by (SS209_RS21045 and SS209_RS21040) or SS209_RS14415.
- Indole + L-serine → H2O + L-tryptophan in the cytosol. tryptophan synthase (indole) (EC 4.2.1.122, 4.2.1.20), encoded by (SS209_RS21045 and SS209_RS21040) or SS209_RS14415.
- H+ + L-tryptophan → CO2 + Tryptamine in the cytosol. L-Tryptophan Decarboxy-Lyase (EC 4.1.1.28), encoded by SS209_RS07125 or WP_001005550.1.
- chorismate + Ammonium → anthranilate + H2O + H+ + Pyruvate in the cytosol. anthranilate synthase 2 (EC 4.1.3.27), encoded by SS209_RS21055 and SS209_RS21060.
- 5-(beta-Formylethyl)-4,6-dihydroxypicolinate + H2O + NADP+ ⇌ 5-(beta-Carboxyethyl)-4,6-dihydroxypicolinate + 2 H+ + NADPH in the cytosol. 5-(2-Formylethyl)-4,6-dihydroxypicolinate: NADP+ Oxidoreductase, encoded by SS209_RS12350 or WP_000799936.1 or WP_001289141.1.
- 5-(beta-Formylethyl)-4,6-dihydroxypicolinate + H2O + NAD+ ⇌ 5-(beta-Carboxyethyl)-4,6-dihydroxypicolinate + 2 H+ + NADH in the cytosol. 5-(2-Formylethyl)-4,6-dihydroxypicolinate: NAD+ Oxidoreductase, encoded by SS209_RS12350 or WP_000799936.1 or WP_001289141.1.
- 2 3-hydroxyanthranilate + 4 O2 → Cinnavalininate + 2 Hydrogen peroxide + 4 H+ + 2 superoxide in the cytosol. Catalase (EC 1.11.1.6), encoded by SS209_RS16605 or SS209_RS07095 or WP_000019116.1.
- cis,cis-2-amino-3-(3-oxoprop-1-enyl)but-2-enedioate + H+ → 2-aminomuconate 6-semialdehyde(1-) + CO2 in the cytosol. Picolinic Acid Decarboxylase (EC 4.1.1.45), encoded by WP_001265689.1.